One subsystem of modelPP_PH20 (edkerk/pcSecYeastSpecies), a genome-scale metabolic model of Komagataella phaffii GS115: 6212 reactions and 186 genes (part 9 of 31).
The model file names no subsystems; reactions are grouped by the subsystem or pathway that their identifiers have in BiGG, VMH, KEGG or MetaCyc, so a group may be only a fragment of its pathway.

- H2O [cytoplasm] + GTP [cytoplasm] + PAS_chr1-4_0050_M8_COP_coated [cytoplasm] => H+ [cytoplasm] + Phosphate [cytoplasm] + GDP [cytoplasm] + PAS_chr1-4_0050_M8 [Golgi]. PAS_chr1-4_0050_M8_COPII_common_ERGLA_Ypt1p_Uso1p_bug1p_Bet3p_Bet5p_Trs20p_Trs23p_Trs31p_Trs33p COPII fusion, no gene assigned.
- 2 H2O [cytoplasm] + 2 GTP [cytoplasm] + PAS_chr1-4_0050_M8_GNG_G4_mature [Golgi] => 2 H+ [cytoplasm] + 2 Phosphate [cytoplasm] + 2 GDP [cytoplasm] + PAS_chr1-4_0050_M8_GNG_G4_mature_COPI_G1 [cytoplasm]. PAS chr1-4 0050 M8 GNG G4 mature GLER COPI formation Arf1p Gea2p Rer1p Erd2p Cop1p Sec26p Sec27p Sec21p Ret2p Sec28p Ret3p, no gene assigned.
- PAS_chr1-4_0050_M8_GNG_G4_mature_COPI_G1 [cytoplasm] => PAS_chr1-4_0050_mature [endoplasmic reticulum]. PAS chr1-4 0050 M8 GNG G4 mature GLER COPI uncoating and fission Rer1p Ret2p Cop1p Sec27p Sec21p Bet1p, no gene assigned.
- PAS_chr1-4_0050_mature [endoplasmic reticulum] => PAS_chr1-4_0050_folding [endoplasmic reticulum membrane]. PAS_chr1-4_0050_M8_GNG_G4_mature_GLER3_final demand, no gene assigned.
- PAS_chr1-4_0050_folding [endoplasmic reticulum membrane] => G13MTg_no_3_fwd_complex [cytoplasm]. G13MTg_no_3_fwd_complex_formation, no gene assigned.
- PAS_chr1-4_0050_folding [endoplasmic reticulum membrane] => G16MTg_no_3_fwd_complex [cytoplasm]. G16MTg_no_3_fwd_complex_formation, no gene assigned.
- PAS_chr1-4_0050_folding [endoplasmic reticulum membrane] => G12MT1g_no_3_fwd_complex [cytoplasm]. G12MT1g_no_3_fwd_complex_formation, no gene assigned.
- PAS_chr1-4_0050_folding [endoplasmic reticulum membrane] => G12MT2g_no_3_fwd_complex [cytoplasm]. G12MT2g_no_3_fwd_complex_formation, no gene assigned.
- PAS_chr1-4_0058_peptide [cytoplasm] => PAS_chr1-4_0058_peptide [mitochondrion]. Importing PAS_chr1-4_0058 into m, no gene assigned.
- PAS_chr1-4_0058_subunit [mitochondrion] => PAS_chr1-4_0058_subunit [cytoplasm]. export PAS_chr1-4_0058 subunit from m, no gene assigned.
- PAS_chr1-4_0058_subunit [mitochondrion] => PAS_chr1-4_0058_subunit [cytoplasm]. export PAS_chr1-4_0058 subunit from m, no gene assigned.
- PAS_chr1-4_0064_translocate_2 [cytoplasm] => PAS_chr1-4_0064 [endoplasmic reticulum]. PAS_chr1-4_0064_Post_translation_PSTB_sec_Get1_Get2_complex, no gene assigned.
- 8 Ubiquitin_for_Transfer [cytoplasm] + PAS_chr1-4_0064_GPI_G6_M9_misf_G5 [endoplasmic reticulum] => 8 Ubiquitin [cytoplasm] + PAS_chr1-4_0064_GPI_G6_M9_misf_G6 [cytoplasm]. PAS_chr1-4_0064_GPI_G6_M9_Survaliancecplx formation of misfoled protein_Yos9p_Hrd1p_Hrd3p, no gene assigned.
- PAS_chr1-4_0064_GPI_G6_M9_misf_G6 [cytoplasm] => 2 N-Acetyl-D-glucosamine 1-phosphate [cytoplasm] + 7 D-Mannose [endoplasmic reticulum] + PAS_chr1-4_0064_misfolding [cytoplasm]. PAS chr1-4 0064 GPI G6 M9 ERAD sec Dsk2p Rad23p Png1p Uba1p complex, no gene assigned.
- PAS_chr1-4_0064_GPI_G6_M8_GPI_G1_COP [endoplasmic reticulum] => PAS_chr1-4_0064_GPI_G6_M8_GPI_G2_COP [cytoplasm]. PAS_chr1-4_0064_GPI_G6_M8_COPII_GPI_ERGLB_Sec13p_Sec31p_Sec16p_Sed4p_Sec5p_Sec17p COPII formation, no gene assigned.
- H2O [cytoplasm] + GTP [cytoplasm] + PAS_chr1-4_0064_GPI_G6_M8_GPI_G2_COP [cytoplasm] => H+ [cytoplasm] + Phosphate [cytoplasm] + GDP [cytoplasm] + PAS_chr1-4_0064_GPI_G6_M8 [Golgi]. PAS_chr1-4_0064_GPI_G6_M8_COPII_GPI_ERGLB_Ypt1p_Uso1p_Bet3p_Bet5p_Trs20p_Trs23p_Trs31p_Trs33p_complex COPII fusion, no gene assigned.
- 2 H2O [cytoplasm] + 2 GTP [cytoplasm] + PAS_chr1-4_0064_GPI_G6_M8_GNG_G4_mature [Golgi] => 2 H+ [cytoplasm] + 2 Phosphate [cytoplasm] + 2 GDP [cytoplasm] + PAS_chr1-4_0064_GPI_G6_M8_GNG_G4_mature_COPI_G1 [cytoplasm]. PAS chr1-4 0064 GPI G6 M8 GNG G4 mature GLER COPI formation Arf1p Gea2p Rer1p Erd2p Cop1p Sec26p Sec27p Sec21p Ret2p Sec28p Ret3p, no gene assigned.
- PAS_chr1-4_0064_GPI_G6_M8_GNG_G4_mature_COPI_G1 [cytoplasm] => PAS_chr1-4_0064_mature [endoplasmic reticulum]. PAS chr1-4 0064 GPI G6 M8 GNG G4 mature GLER COPI uncoating and fission Rer1p Ret2p Cop1p Sec27p Sec21p Bet1p, no gene assigned.
- PAS_chr1-4_0071_peptide [cytoplasm] => PAS_chr1-4_0071_peptide [mitochondrion]. Importing PAS_chr1-4_0071 into m, no gene assigned.
- PAS_chr1-4_0071_subunit [mitochondrion] => PAS_chr1-4_0071_subunit [cytoplasm]. export PAS_chr1-4_0071 subunit from m, no gene assigned.
- PAS_chr1-4_0071_subunit [mitochondrion] => PAS_chr1-4_0071_subunit [cytoplasm]. export PAS_chr1-4_0071 subunit from m, no gene assigned.
- 16 H2O [cytoplasm] + 16 ATP [cytoplasm] + PAS_chr1-4_0080_translocate_3 [cytoplasm] => 16 H+ [cytoplasm] + 16 Phosphate [cytoplasm] + 16 ADP [cytoplasm] + PAS_chr1-4_0080 [endoplasmic reticulum]. PAS_chr1-4_0080_Post_translation_PSTA_sec_BIP_NEFS_complex, no gene assigned.
- H2O [cytoplasm] + PAS_chr1-4_0080_translocate_3 [cytoplasm] => PAS_chr1-4_0080 [endoplasmic reticulum] + PAS_chr1-4_0080_sp [endoplasmic reticulum]. PAS_chr1-4_0080_Signal peptidase, no gene assigned.
- PAS_chr1-4_0080_sp [endoplasmic reticulum] => PAS_chr1-4_0080_sp [cytoplasm]. PAS_chr1-4_0080_export sp to cytosol, no gene assigned.
- 8 Ubiquitin_for_Transfer [cytoplasm] + PAS_chr1-4_0080_M9_misf_G5 [endoplasmic reticulum] => 8 Ubiquitin [cytoplasm] + PAS_chr1-4_0080_M9_misf_G6 [cytoplasm]. PAS_chr1-4_0080_M9_Survaliancecplx formation of misfoled protein_Yos9p_Hrd1p_Hrd3p, no gene assigned.
- PAS_chr1-4_0080_M9_misf_G6 [cytoplasm] => 2 N-Acetyl-D-glucosamine 1-phosphate [cytoplasm] + 7 D-Mannose [endoplasmic reticulum] + PAS_chr1-4_0080_misfolding [cytoplasm]. PAS chr1-4 0080 M9 ERAD sec Dsk2p Rad23p Png1p Uba1p complex, no gene assigned.
- PAS_chr1-4_0080_M8_COP_coated [endoplasmic reticulum] => PAS_chr1-4_0080_M8_COP_coated [cytoplasm]. PAS_chr1-4_0080_M8_COPII_common_ERGLA_Sec12p_Sar1p_Sec23p_Sec24p_Erv29p COPII formation, no gene assigned.
- H2O [cytoplasm] + GTP [cytoplasm] + PAS_chr1-4_0080_M8_COP_coated [cytoplasm] => H+ [cytoplasm] + Phosphate [cytoplasm] + GDP [cytoplasm] + PAS_chr1-4_0080_M8 [Golgi]. PAS_chr1-4_0080_M8_COPII_common_ERGLA_Ypt1p_Uso1p_Bet3p_Bet5p_Trs20p_Trs23p_Trs31p_Trs33p COPII fusion, no gene assigned.
- 2 H2O [cytoplasm] + 2 GTP [cytoplasm] + PAS_chr1-4_0080_M8_GNG_G4_mature [Golgi] => 2 H+ [cytoplasm] + 2 Phosphate [cytoplasm] + 2 GDP [cytoplasm] + PAS_chr1-4_0080_M8_GNG_G4_mature_COPI_G1 [cytoplasm]. PAS chr1-4 0080 M8 GNG G4 mature GLER COPI formation Arf1p Gea2p Rer1p Erd2p Cop1p Sec26p Sec27p Sec21p Ret2p Sec28p Ret3p, no gene assigned.
- PAS_chr1-4_0080_M8_GNG_G4_mature_COPI_G1 [cytoplasm] => PAS_chr1-4_0080_mature [endoplasmic reticulum]. PAS chr1-4 0080 M8 GNG G4 mature GLER COPI uncoating and fission Rer1p Ret2p Cop1p Sec27p Sec21p Bet1p, no gene assigned.
- 16 H2O [cytoplasm] + 16 ATP [cytoplasm] + PAS_chr1-4_0090_translocate_3 [cytoplasm] => 16 H+ [cytoplasm] + 16 Phosphate [cytoplasm] + 16 ADP [cytoplasm] + PAS_chr1-4_0090 [endoplasmic reticulum]. PAS_chr1-4_0090_Post_translation_PSTA_sec_BIP_NEFS_complex, no gene assigned.
- H2O [cytoplasm] + PAS_chr1-4_0090_translocate_3 [cytoplasm] => PAS_chr1-4_0090 [endoplasmic reticulum] + PAS_chr1-4_0090_sp [endoplasmic reticulum]. PAS_chr1-4_0090_Signal peptidase, no gene assigned.
- PAS_chr1-4_0090_sp [endoplasmic reticulum] => PAS_chr1-4_0090_sp [cytoplasm]. PAS_chr1-4_0090_export sp to cytosol, no gene assigned.
- 8 Ubiquitin_for_Transfer [cytoplasm] + PAS_chr1-4_0090_OG_M1_M9_misf_G5 [endoplasmic reticulum] => 8 Ubiquitin [cytoplasm] + PAS_chr1-4_0090_OG_M1_M9_misf_G6 [cytoplasm]. PAS_chr1-4_0090_OG_M1_M9_Survaliancecplx formation of misfoled protein_Yos9p_Hrd1p_Hrd3p, no gene assigned.
- PAS_chr1-4_0090_OG_M1_M9_misf_G6 [cytoplasm] => 2 N-Acetyl-D-glucosamine 1-phosphate [cytoplasm] + 9 D-Mannose [endoplasmic reticulum] + PAS_chr1-4_0090_misfolding [cytoplasm]. PAS chr1-4 0090 OG M1 M9 ERAD sec Dsk2p Rad23p Png1p Uba1p complex, no gene assigned.
- PAS_chr1-4_0090_OG_M1_M8_COP_coated [endoplasmic reticulum] => PAS_chr1-4_0090_OG_M1_M8_COP_coated [cytoplasm]. PAS_chr1-4_0090_OG_M1_M8_COPII_common_ERGLA_Sec12p_Sar1p_Sec23p_Sec24p_Erv29p COPII formation, no gene assigned.
- H2O [cytoplasm] + GTP [cytoplasm] + PAS_chr1-4_0090_OG_M1_M8_COP_coated [cytoplasm] => H+ [cytoplasm] + Phosphate [cytoplasm] + GDP [cytoplasm] + PAS_chr1-4_0090_OG_M1_M8 [Golgi]. PAS_chr1-4_0090_OG_M1_M8_COPII_common_ERGLA_Ypt1p_Uso1p_bug1p_Bet3p_Bet5p_Trs20p_Trs23p_Trs31p_Trs33p COPII fusion, no gene assigned.
- H2O [cytoplasm] + GTP [cytoplasm] + PAS_chr1-4_0090_OG_M1_M8_GNG_G4_GOG_G1_mature [Golgi] => H+ [cytoplasm] + Phosphate [cytoplasm] + GDP [cytoplasm] + PAS_chr1-4_0090_folding [cell envelope]. PAS chr1-4 0090 OG M1 M8 GNG G4 GOG G1 mature LDSV Arf1p Sec3p Sec5p Sec6p Sec8p Sec10p Sec15p Exo70p Exo84p Sec4p Chc1p Clc1p, no gene assigned.
- PAS_chr1-4_0090_folding [cell envelope] => SPRMt2i_no_3_fwd_complex [cytoplasm]. SPRMt2i_no_3_fwd_complex_formation, no gene assigned.
- 22 H2O [cytoplasm] + 22 ATP [cytoplasm] + PAS_chr1-4_0093_translocate_3 [cytoplasm] => 22 H+ [cytoplasm] + 22 Phosphate [cytoplasm] + 22 ADP [cytoplasm] + PAS_chr1-4_0093 [endoplasmic reticulum]. PAS_chr1-4_0093_Post_translation_PSTA_sec_BIP_NEFS_complex, no gene assigned.
- H2O [cytoplasm] + PAS_chr1-4_0093_translocate_3 [cytoplasm] => PAS_chr1-4_0093 [endoplasmic reticulum] + PAS_chr1-4_0093_sp [endoplasmic reticulum]. PAS_chr1-4_0093_Signal peptidase, no gene assigned.
- PAS_chr1-4_0093_sp [endoplasmic reticulum] => PAS_chr1-4_0093_sp [cytoplasm]. PAS_chr1-4_0093_export sp to cytosol, no gene assigned.
- 8 Ubiquitin_for_Transfer [cytoplasm] + PAS_chr1-4_0093_M9_misf_G5 [endoplasmic reticulum] => 8 Ubiquitin [cytoplasm] + PAS_chr1-4_0093_M9_misf_G6 [cytoplasm]. PAS chr1-4 0093 M9 ERADM sec Sbh1p Sss1p Ssh1p Cdc48p Ubx2p Ufd1p Npl4p complex, no gene assigned.
- PAS_chr1-4_0093_M9_misf_G6 [cytoplasm] => 6 N-Acetyl-D-glucosamine 1-phosphate [cytoplasm] + 21 D-Mannose [endoplasmic reticulum] + PAS_chr1-4_0093_misfolding [cytoplasm]. PAS chr1-4 0093 M9 ERAD sec Dsk2p Rad23p Png1p Uba1p complex, no gene assigned.
- PAS_chr1-4_0093_M8_COP_coated [endoplasmic reticulum] => PAS_chr1-4_0093_M8_COP_coated [cytoplasm]. PAS_chr1-4_0093_M8_COPII_common_ERGLA_Sec12p_Sar1p_Sec23p_Sec24p_Erv29p COPII formation, no gene assigned.
- H2O [cytoplasm] + GTP [cytoplasm] + PAS_chr1-4_0093_M8_COP_coated [cytoplasm] => H+ [cytoplasm] + Phosphate [cytoplasm] + GDP [cytoplasm] + PAS_chr1-4_0093_M8 [Golgi]. PAS_chr1-4_0093_M8_COPII_common_ERGLA_Ypt1p_Uso1p_bug1p_Bet3p_Bet5p_Trs20p_Trs23p_Trs31p_Trs33p COPII fusion, no gene assigned.
- 2 H2O [cytoplasm] + 2 GTP [cytoplasm] + PAS_chr1-4_0093_M8_GNG_G4_mature [Golgi] => 2 H+ [cytoplasm] + 2 Phosphate [cytoplasm] + 2 GDP [cytoplasm] + PAS_chr1-4_0093_M8_GNG_G4_mature_COPI_G1 [cytoplasm]. PAS chr1-4 0093 M8 GNG G4 mature GLER COPI formation Arf1p Gea2p Rer1p Erd2p Cop1p Sec26p Sec27p Sec21p Ret2p Sec28p Ret3p, no gene assigned.
- PAS_chr1-4_0093_M8_GNG_G4_mature_COPI_G1 [cytoplasm] => PAS_chr1-4_0093_mature [endoplasmic reticulum]. PAS chr1-4 0093 M8 GNG G4 mature GLER COPI uncoating and fission Rer1p Ret2p Cop1p Sec27p Sec21p Bet1p, no gene assigned.
- PAS_chr1-4_0093_mature [endoplasmic reticulum] => PAS_chr1-4_0093_folding [endoplasmic reticulum membrane]. PAS_chr1-4_0093_M8_GNG_G4_mature_GLER3_final demand, no gene assigned.
- PAS_chr1-4_0093_folding [endoplasmic reticulum membrane] => PETOHM_PP_no_1_fwd_complex [cytoplasm]. PETOHM_PP_no_1_fwd_complex_formation, no gene assigned.
- PAS_chr1-4_0093_folding [endoplasmic reticulum membrane] => PMETM_PP_no_2_fwd_complex [cytoplasm]. PMETM_PP_no_2_fwd_complex_formation, no gene assigned.
- PAS_chr1-4_0093_folding [endoplasmic reticulum membrane] => MFAPS_PP_no_2_fwd_complex [cytoplasm]. MFAPS_PP_no_2_fwd_complex_formation, no gene assigned.
- PAS_chr1-4_0104_peptide [cytoplasm] => PAS_chr1-4_0104_peptide [mitochondrion]. Importing PAS_chr1-4_0104 into m, no gene assigned.
- PAS_chr1-4_0104_subunit [mitochondrion] => PAS_chr1-4_0104_subunit [cytoplasm]. export PAS_chr1-4_0104 subunit from m, no gene assigned.
- PAS_chr1-4_0104_subunit [mitochondrion] => PAS_chr1-4_0104_subunit [cytoplasm]. export PAS_chr1-4_0104 subunit from m, no gene assigned.
- PAS_chr1-4_0124_peptide [cytoplasm] => PAS_chr1-4_0124_peptide [mitochondrion]. Importing PAS_chr1-4_0124 into m, no gene assigned.
- PAS_chr1-4_0124_subunit [mitochondrion] => PAS_chr1-4_0124_subunit [cytoplasm]. export PAS_chr1-4_0124 subunit from m, no gene assigned.
- PAS_chr1-4_0124_subunit [mitochondrion] => PAS_chr1-4_0124_subunit [cytoplasm]. export PAS_chr1-4_0124 subunit from m, no gene assigned.
- 9 H2O [cytoplasm] + 9 ATP [cytoplasm] + PAS_chr1-4_0149_translocate_3 [cytoplasm] => 9 H+ [cytoplasm] + 9 Phosphate [cytoplasm] + 9 ADP [cytoplasm] + PAS_chr1-4_0149 [endoplasmic reticulum]. PAS_chr1-4_0149_Post_translation_PSTA_sec_BIP_NEFS_complex, no gene assigned.
- H2O [cytoplasm] + PAS_chr1-4_0149_translocate_3 [cytoplasm] => PAS_chr1-4_0149 [endoplasmic reticulum] + PAS_chr1-4_0149_sp [endoplasmic reticulum]. PAS_chr1-4_0149_Signal peptidase, no gene assigned.
- PAS_chr1-4_0149_sp [endoplasmic reticulum] => PAS_chr1-4_0149_sp [cytoplasm]. PAS_chr1-4_0149_export sp to cytosol, no gene assigned.
- 8 Ubiquitin_for_Transfer [cytoplasm] + PAS_chr1-4_0149_OG_M1_misf_G5 [endoplasmic reticulum] => 8 Ubiquitin [cytoplasm] + PAS_chr1-4_0149_OG_M1_misf_G6 [cytoplasm]. PAS chr1-4 0149 OG M1 ERADM sec Sbh1p Sss1p Ssh1p Cdc48p Ubx2p Ufd1p Npl4p complex, no gene assigned.
- PAS_chr1-4_0149_OG_M1_misf_G6 [cytoplasm] => 4 D-Mannose [endoplasmic reticulum] + PAS_chr1-4_0149_misfolding [cytoplasm]. PAS chr1-4 0149 OG M1 ERAD sec Dsk2p Rad23p Png1p Uba1p complex, no gene assigned.
- PAS_chr1-4_0149_OG_M1_COP_coated [endoplasmic reticulum] => PAS_chr1-4_0149_OG_M1_COP_coated [cytoplasm]. PAS_chr1-4_0149_OG_M1_COPII_common_ERGLA_Sec12p_Sar1p_Sec23p_Sec24p_Erv29p COPII formation, no gene assigned.
- H2O [cytoplasm] + GTP [cytoplasm] + PAS_chr1-4_0149_OG_M1_COP_coated [cytoplasm] => H+ [cytoplasm] + Phosphate [cytoplasm] + GDP [cytoplasm] + PAS_chr1-4_0149_OG_M1 [Golgi]. PAS_chr1-4_0149_OG_M1_COPII_common_ERGLA_Ypt1p_Uso1p_bug1p_Bet3p_Bet5p_Trs20p_Trs23p_Trs31p_Trs33p COPII fusion, no gene assigned.
- 2 H2O [cytoplasm] + 2 GTP [cytoplasm] + PAS_chr1-4_0149_OG_M1_GOG_G1_mature [Golgi] => 2 H+ [cytoplasm] + 2 Phosphate [cytoplasm] + 2 GDP [cytoplasm] + PAS_chr1-4_0149_OG_M1_GOG_G1_mature_COPI_G1 [cytoplasm]. PAS chr1-4 0149 OG M1 GOG G1 mature GLER COPI formation Arf1p Gea2p Rer1p Erd2p Cop1p Sec26p Sec27p Sec21p Ret2p Sec28p Ret3p, no gene assigned.
- PAS_chr1-4_0149_OG_M1_GOG_G1_mature_COPI_G1 [cytoplasm] => PAS_chr1-4_0149_mature [endoplasmic reticulum]. PAS chr1-4 0149 OG M1 GOG G1 mature GLER COPI uncoating and fission Rer1p Ret2p Cop1p Sec27p Sec21p Bet1p, no gene assigned.
- PAS_chr1-4_0149_mature [endoplasmic reticulum] => PAS_chr1-4_0149_folding [endoplasmic reticulum membrane]. PAS_chr1-4_0149_OG_M1_GOG_G1_mature_GLER3_final demand, no gene assigned.
- PAS_chr1-4_0149_folding [endoplasmic reticulum membrane] => 3DSPHR_no_1_fwd_complex [cytoplasm]. 3DSPHR_no_1_fwd_complex_formation, no gene assigned.
- 4 H2O [cytoplasm] + 4 ATP [cytoplasm] + PAS_chr1-4_0187_translocate_3 [cytoplasm] => 4 H+ [cytoplasm] + 4 Phosphate [cytoplasm] + 4 ADP [cytoplasm] + PAS_chr1-4_0187 [endoplasmic reticulum]. PAS_chr1-4_0187_Post_translation_PSTA_sec_BIP_NEFS_complex, no gene assigned.
- H2O [cytoplasm] + PAS_chr1-4_0187_translocate_3 [cytoplasm] => PAS_chr1-4_0187 [endoplasmic reticulum] + PAS_chr1-4_0187_sp [endoplasmic reticulum]. PAS_chr1-4_0187_Signal peptidase, no gene assigned.
- PAS_chr1-4_0187_sp [endoplasmic reticulum] => PAS_chr1-4_0187_sp [cytoplasm]. PAS_chr1-4_0187_export sp to cytosol, no gene assigned.
- 8 Ubiquitin_for_Transfer [cytoplasm] + PAS_chr1-4_0187_misf_G5 [endoplasmic reticulum] => 8 Ubiquitin [cytoplasm] + PAS_chr1-4_0187_misf_G6 [cytoplasm]. PAS_chr1-4_0187_ERADM_sec_Sbh1p_Sss1p_Ssh1p_Cdc48p_Ubx2p_Ufd1p_Npl4p_complex, no gene assigned.
- PAS_chr1-4_0187_COP_coated [endoplasmic reticulum] => PAS_chr1-4_0187_COP_coated [cytoplasm]. PAS_chr1-4_0187_COPII_common_ERGLA_Sec12p_Sar1p_Sec23p_Sec24p_Erv29p COPII formation, no gene assigned.
- H2O [cytoplasm] + GTP [cytoplasm] + PAS_chr1-4_0187_COP_coated [cytoplasm] => H+ [cytoplasm] + Phosphate [cytoplasm] + GDP [cytoplasm] + PAS_chr1-4_0187 [Golgi]. PAS_chr1-4_0187_COPII_common_ERGLA_Ypt1p_Uso1p_bug1p_Bet3p_Bet5p_Trs20p_Trs23p_Trs31p_Trs33p COPII fusion, no gene assigned.
- 2 H2O [cytoplasm] + 2 GTP [cytoplasm] + PAS_chr1-4_0187_mature [Golgi] => 2 H+ [cytoplasm] + 2 Phosphate [cytoplasm] + 2 GDP [cytoplasm] + PAS_chr1-4_0187_mature_COPI_G1 [cytoplasm]. PAS chr1-4 0187 mature GLER COPI formation Arf1p Gea2p Rer1p Erd2p Cop1p Sec26p Sec27p Sec21p Ret2p Sec28p Ret3p, no gene assigned.
- PAS_chr1-4_0187_mature_COPI_G1 [cytoplasm] => PAS_chr1-4_0187_mature [endoplasmic reticulum]. PAS chr1-4 0187 mature GLER COPI uncoating and fission Rer1p Ret2p Cop1p Sec27p Sec21p Bet1p, no gene assigned.
- PAS_chr1-4_0187_mature [endoplasmic reticulum] => PAS_chr1-4_0187_folding [endoplasmic reticulum membrane]. PAS_chr1-4_0187_mature_GLER3_final demand, no gene assigned.
- PAS_chr1-4_0187_folding [endoplasmic reticulum membrane] => NTMELYSH_no_1_fwd_complex [cytoplasm]. NTMELYSH_no_1_fwd_complex_formation, no gene assigned.
- PAS_chr1-4_0187_folding [endoplasmic reticulum membrane] => BTNCBXLH_no_1_fwd_complex [cytoplasm]. BTNCBXLH_no_1_fwd_complex_formation, no gene assigned.
- 14 H2O [cytoplasm] + 14 ATP [cytoplasm] + PAS_chr1-4_0194_translocate_3 [cytoplasm] => 14 H+ [cytoplasm] + 14 Phosphate [cytoplasm] + 14 ADP [cytoplasm] + PAS_chr1-4_0194 [endoplasmic reticulum]. PAS_chr1-4_0194_Post_translation_PSTA_sec_BIP_NEFS_complex, no gene assigned.
- H2O [cytoplasm] + PAS_chr1-4_0194_translocate_3 [cytoplasm] => PAS_chr1-4_0194 [endoplasmic reticulum] + PAS_chr1-4_0194_sp [endoplasmic reticulum]. PAS_chr1-4_0194_Signal peptidase, no gene assigned.
- PAS_chr1-4_0194_sp [endoplasmic reticulum] => PAS_chr1-4_0194_sp [cytoplasm]. PAS_chr1-4_0194_export sp to cytosol, no gene assigned.
- 8 Ubiquitin_for_Transfer [cytoplasm] + PAS_chr1-4_0194_M9_misf_G5 [endoplasmic reticulum] => 8 Ubiquitin [cytoplasm] + PAS_chr1-4_0194_M9_misf_G6 [cytoplasm]. PAS_chr1-4_0194_M9_Survaliancecplx formation of misfoled protein_Yos9p_Hrd1p_Hrd3p, no gene assigned.
- PAS_chr1-4_0194_M9_misf_G6 [cytoplasm] => 2 N-Acetyl-D-glucosamine 1-phosphate [cytoplasm] + 7 D-Mannose [endoplasmic reticulum] + PAS_chr1-4_0194_misfolding [cytoplasm]. PAS chr1-4 0194 M9 ERAD sec Dsk2p Rad23p Png1p Uba1p complex, no gene assigned.
- PAS_chr1-4_0194_M8_COP_coated [endoplasmic reticulum] => PAS_chr1-4_0194_M8_COP_coated [cytoplasm]. PAS_chr1-4_0194_M8_COPII_common_ERGLA_Sec12p_Sar1p_Sec23p_Sec24p_Erv29p COPII formation, no gene assigned.
- H2O [cytoplasm] + GTP [cytoplasm] + PAS_chr1-4_0194_M8_COP_coated [cytoplasm] => H+ [cytoplasm] + Phosphate [cytoplasm] + GDP [cytoplasm] + PAS_chr1-4_0194_M8 [Golgi]. PAS_chr1-4_0194_M8_COPII_common_ERGLA_Ypt1p_Uso1p_bug1p_Bet3p_Bet5p_Trs20p_Trs23p_Trs31p_Trs33p COPII fusion, no gene assigned.
- H2O [cytoplasm] + GTP [cytoplasm] + PAS_chr1-4_0194_M8_GNG_G4_mature [Golgi] => H+ [cytoplasm] + Phosphate [cytoplasm] + GDP [cytoplasm] + PAS_chr1-4_0194_folding [cell envelope]. PAS chr1-4 0194 M8 GNG G4 mature LDSV Arf1p Sec3p Sec5p Sec6p Sec8p Sec10p Sec15p Exo70p Exo84p Sec4p Chc1p Clc1p, no gene assigned.
- PAS_chr1-4_0194_folding [cell envelope] => PTRCt3i_no_1_fwd_complex [cytoplasm]. PTRCt3i_no_1_fwd_complex_formation, no gene assigned.
- PAS_chr1-4_0194_folding [cell envelope] => SPMDt3i_no_1_fwd_complex [cytoplasm]. SPMDt3i_no_1_fwd_complex_formation, no gene assigned.
- PAS_chr1-4_0194_folding [cell envelope] => SPRMt2i_no_1_fwd_complex [cytoplasm]. SPRMt2i_no_1_fwd_complex_formation, no gene assigned.
- PAS_chr1-4_0207_peptide [cytoplasm] => PAS_chr1-4_0207_peptide [mitochondrion]. Importing PAS_chr1-4_0207 into m, no gene assigned.
- PAS_chr1-4_0207_subunit [mitochondrion] => PAS_chr1-4_0207_subunit [cytoplasm]. export PAS_chr1-4_0207 subunit from m, no gene assigned.
- PAS_chr1-4_0207_subunit [mitochondrion] => PAS_chr1-4_0207_subunit [cytoplasm]. export PAS_chr1-4_0207 subunit from m, no gene assigned.
- PAS_chr1-4_0212_peptide [cytoplasm] => PAS_chr1-4_0212_peptide [nucleus]. Importing PAS_chr1-4_0212 into n, no gene assigned.
- PAS_chr1-4_0212_subunit [nucleus] => PAS_chr1-4_0212_subunit [cytoplasm]. export PAS_chr1-4_0212 subunit from n, no gene assigned.
- PAS_chr1-4_0212_subunit [nucleus] => PAS_chr1-4_0212_subunit [cytoplasm]. export PAS_chr1-4_0212 subunit from n, no gene assigned.
- PAS_chr1-4_0215_peptide [cytoplasm] => PAS_chr1-4_0215_peptide [mitochondrion]. Importing PAS_chr1-4_0215 into m, no gene assigned.
- PAS_chr1-4_0215_subunit [mitochondrion] => PAS_chr1-4_0215_subunit [cytoplasm]. export PAS_chr1-4_0215 subunit from m, no gene assigned.
- PAS_chr1-4_0215_subunit [mitochondrion] => PAS_chr1-4_0215_subunit [cytoplasm]. export PAS_chr1-4_0215 subunit from m, no gene assigned.
- 28 H2O [cytoplasm] + 28 ATP [cytoplasm] + PAS_chr1-4_0233_translocate_3 [cytoplasm] => 28 H+ [cytoplasm] + 28 Phosphate [cytoplasm] + 28 ADP [cytoplasm] + PAS_chr1-4_0233 [endoplasmic reticulum]. PAS_chr1-4_0233_Post_translation_PSTA_sec_BIP_NEFS_complex, no gene assigned.
- H2O [cytoplasm] + PAS_chr1-4_0233_translocate_3 [cytoplasm] => PAS_chr1-4_0233 [endoplasmic reticulum] + PAS_chr1-4_0233_sp [endoplasmic reticulum]. PAS_chr1-4_0233_Signal peptidase, no gene assigned.
- PAS_chr1-4_0233_sp [endoplasmic reticulum] => PAS_chr1-4_0233_sp [cytoplasm]. PAS_chr1-4_0233_export sp to cytosol, no gene assigned.
- 8 Ubiquitin_for_Transfer [cytoplasm] + PAS_chr1-4_0233_M9_misf_G5 [endoplasmic reticulum] => 8 Ubiquitin [cytoplasm] + PAS_chr1-4_0233_M9_misf_G6 [cytoplasm]. PAS chr1-4 0233 M9 ERADM sec Sbh1p Sss1p Ssh1p Cdc48p Ubx2p Ufd1p Npl4p complex, no gene assigned.
- PAS_chr1-4_0233_M9_misf_G6 [cytoplasm] => 4 N-Acetyl-D-glucosamine 1-phosphate [cytoplasm] + 14 D-Mannose [endoplasmic reticulum] + PAS_chr1-4_0233_misfolding [cytoplasm]. PAS chr1-4 0233 M9 ERAD sec Dsk2p Rad23p Png1p Uba1p complex, no gene assigned.
- PAS_chr1-4_0233_M8_COP_coated [endoplasmic reticulum] => PAS_chr1-4_0233_M8_COP_coated [cytoplasm]. PAS_chr1-4_0233_M8_COPII_common_ERGLA_Sec12p_Sar1p_Sec23p_Sec24p_Erv29p COPII formation, no gene assigned.
- H2O [cytoplasm] + GTP [cytoplasm] + PAS_chr1-4_0233_M8_COP_coated [cytoplasm] => H+ [cytoplasm] + Phosphate [cytoplasm] + GDP [cytoplasm] + PAS_chr1-4_0233_M8 [Golgi]. PAS_chr1-4_0233_M8_COPII_common_ERGLA_Ypt1p_Uso1p_bug1p_Bet3p_Bet5p_Trs20p_Trs23p_Trs31p_Trs33p COPII fusion, no gene assigned.
- 2 H2O [cytoplasm] + 2 GTP [cytoplasm] + PAS_chr1-4_0233_M8_GNG_G4_mature [Golgi] => 2 H+ [cytoplasm] + 2 Phosphate [cytoplasm] + 2 GDP [cytoplasm] + PAS_chr1-4_0233_M8_GNG_G4_mature_COPI_G1 [cytoplasm]. PAS chr1-4 0233 M8 GNG G4 mature GLER COPI formation Arf1p Gea2p Rer1p Erd2p Cop1p Sec26p Sec27p Sec21p Ret2p Sec28p Ret3p, no gene assigned.
- PAS_chr1-4_0233_M8_GNG_G4_mature_COPI_G1 [cytoplasm] => PAS_chr1-4_0233_mature [endoplasmic reticulum]. PAS chr1-4 0233 M8 GNG G4 mature GLER COPI uncoating and fission Rer1p Ret2p Cop1p Sec27p Sec21p Bet1p, no gene assigned.
- PAS_chr1-4_0233_mature [endoplasmic reticulum] => PAS_chr1-4_0233_folding [endoplasmic reticulum membrane]. PAS_chr1-4_0233_M8_GNG_G4_mature_GLER3_final demand, no gene assigned.
- PAS_chr1-4_0233_folding [endoplasmic reticulum membrane] => NTP1_no_10_fwd_complex [cytoplasm]. NTP1_no_10_fwd_complex_formation, no gene assigned.
- PAS_chr1-4_0243_peptide [cytoplasm] => PAS_chr1-4_0243_peptide [mitochondrion]. Importing PAS_chr1-4_0243 into m, no gene assigned.
- PAS_chr1-4_0243_subunit [mitochondrion] => PAS_chr1-4_0243_subunit [cytoplasm]. export PAS_chr1-4_0243 subunit from m, no gene assigned.
- PAS_chr1-4_0243_subunit [mitochondrion] => PAS_chr1-4_0243_subunit [cytoplasm]. export PAS_chr1-4_0243 subunit from m, no gene assigned.
- PAS_chr1-4_0247_peptide [cytoplasm] => PAS_chr1-4_0247_peptide [nucleus]. Importing PAS_chr1-4_0247 into n, no gene assigned.
- PAS_chr1-4_0247_subunit [nucleus] => PAS_chr1-4_0247_subunit [cytoplasm]. export PAS_chr1-4_0247 subunit from n, no gene assigned.
- PAS_chr1-4_0247_subunit [nucleus] => PAS_chr1-4_0247_subunit [cytoplasm]. export PAS_chr1-4_0247 subunit from n, no gene assigned.
- PAS_chr1-4_0254_peptide [cytoplasm] => PAS_chr1-4_0254_peptide [mitochondrion]. Importing PAS_chr1-4_0254 into m, no gene assigned.
- PAS_chr1-4_0254_subunit [mitochondrion] => PAS_chr1-4_0254_subunit [cytoplasm]. export PAS_chr1-4_0254 subunit from m, no gene assigned.
- PAS_chr1-4_0254_subunit [mitochondrion] => PAS_chr1-4_0254_subunit [cytoplasm]. export PAS_chr1-4_0254 subunit from m, no gene assigned.
- 4 H2O [cytoplasm] + 4 ATP [cytoplasm] + PAS_chr1-4_0274_translocate_3 [cytoplasm] => 4 H+ [cytoplasm] + 4 Phosphate [cytoplasm] + 4 ADP [cytoplasm] + PAS_chr1-4_0274 [endoplasmic reticulum]. PAS_chr1-4_0274_Post_translation_PSTA_sec_BIP_NEFS_complex, no gene assigned.
- H2O [cytoplasm] + PAS_chr1-4_0274_translocate_3 [cytoplasm] => PAS_chr1-4_0274 [endoplasmic reticulum] + PAS_chr1-4_0274_sp [endoplasmic reticulum]. PAS_chr1-4_0274_Signal peptidase, no gene assigned.
- PAS_chr1-4_0274_sp [endoplasmic reticulum] => PAS_chr1-4_0274_sp [cytoplasm]. PAS_chr1-4_0274_export sp to cytosol, no gene assigned.
- 8 Ubiquitin_for_Transfer [cytoplasm] + PAS_chr1-4_0274_OG_M1_M9_misf_G5 [endoplasmic reticulum] => 8 Ubiquitin [cytoplasm] + PAS_chr1-4_0274_OG_M1_M9_misf_G6 [cytoplasm]. PAS_chr1-4_0274_OG_M1_M9_Survaliancecplx formation of misfoled protein_Yos9p_Hrd1p_Hrd3p, no gene assigned.
- PAS_chr1-4_0274_OG_M1_M9_misf_G6 [cytoplasm] => 2 N-Acetyl-D-glucosamine 1-phosphate [cytoplasm] + 8 D-Mannose [endoplasmic reticulum] + PAS_chr1-4_0274_misfolding [cytoplasm]. PAS chr1-4 0274 OG M1 M9 ERAD sec Dsk2p Rad23p Png1p Uba1p complex, no gene assigned.
- PAS_chr1-4_0274_OG_M1_M8_COP_coated [endoplasmic reticulum] => PAS_chr1-4_0274_OG_M1_M8_COP_coated [cytoplasm]. PAS_chr1-4_0274_OG_M1_M8_COPII_common_ERGLA_Sec12p_Sar1p_Sec23p_Sec24p_Erv29p COPII formation, no gene assigned.
- H2O [cytoplasm] + GTP [cytoplasm] + PAS_chr1-4_0274_OG_M1_M8_COP_coated [cytoplasm] => H+ [cytoplasm] + Phosphate [cytoplasm] + GDP [cytoplasm] + PAS_chr1-4_0274_OG_M1_M8 [Golgi]. PAS_chr1-4_0274_OG_M1_M8_COPII_common_ERGLA_Ypt1p_Uso1p_bug1p_Bet3p_Bet5p_Trs20p_Trs23p_Trs31p_Trs33p COPII fusion, no gene assigned.
- PAS_chr1-4_0274_OG_M1_M8_GNG_G4_GOG_G1_mature [Golgi] => PAS_chr1-4_0274_folding [mitochondrion]. PAS chr1-4 0274 OG M1 M8 GNG G4 GOG G1 mature transportFromGolgiToOthercompartment, no gene assigned.
- PAS_chr1-4_0287_peptide [cytoplasm] => PAS_chr1-4_0287_peptide [nucleus]. Importing PAS_chr1-4_0287 into n, no gene assigned.
- PAS_chr1-4_0287_subunit [nucleus] => PAS_chr1-4_0287_subunit [cytoplasm]. export PAS_chr1-4_0287 subunit from n, no gene assigned.
- PAS_chr1-4_0287_subunit [nucleus] => PAS_chr1-4_0287_subunit [cytoplasm]. export PAS_chr1-4_0287 subunit from n, no gene assigned.
- PAS_chr1-4_0299_peptide [cytoplasm] => PAS_chr1-4_0299_peptide [mitochondrion]. Importing PAS_chr1-4_0299 into m, no gene assigned.
- PAS_chr1-4_0299_subunit [mitochondrion] => PAS_chr1-4_0299_subunit [cytoplasm]. export PAS_chr1-4_0299 subunit from m, no gene assigned.
- PAS_chr1-4_0299_subunit [mitochondrion] => PAS_chr1-4_0299_subunit [cytoplasm]. export PAS_chr1-4_0299 subunit from m, no gene assigned.
- PAS_chr1-4_0304_peptide [cytoplasm] => PAS_chr1-4_0304_peptide [peroxisome]. Importing PAS_chr1-4_0304 into p, no gene assigned.
- PAS_chr1-4_0304_subunit [peroxisome] => PAS_chr1-4_0304_subunit [cytoplasm]. export PAS_chr1-4_0304 subunit from p, no gene assigned.
- PAS_chr1-4_0304_subunit [peroxisome] => PAS_chr1-4_0304_subunit [cytoplasm]. export PAS_chr1-4_0304 subunit from p, no gene assigned.
- PAS_chr1-4_0313_peptide [cytoplasm] => PAS_chr1-4_0313_peptide [mitochondrion]. Importing PAS_chr1-4_0313 into m, no gene assigned.
- PAS_chr1-4_0313_subunit [mitochondrion] => PAS_chr1-4_0313_subunit [cytoplasm]. export PAS_chr1-4_0313 subunit from m, no gene assigned.
- PAS_chr1-4_0313_subunit [mitochondrion] => PAS_chr1-4_0313_subunit [cytoplasm]. export PAS_chr1-4_0313 subunit from m, no gene assigned.
- PAS_chr1-4_0324_peptide [cytoplasm] => PAS_chr1-4_0324_peptide [nucleus]. Importing PAS_chr1-4_0324 into n, no gene assigned.
- PAS_chr1-4_0324_subunit [nucleus] => PAS_chr1-4_0324_subunit [cytoplasm]. export PAS_chr1-4_0324 subunit from n, no gene assigned.
- PAS_chr1-4_0324_subunit [nucleus] => PAS_chr1-4_0324_subunit [cytoplasm]. export PAS_chr1-4_0324 subunit from n, no gene assigned.
- 23 H2O [cytoplasm] + 23 ATP [cytoplasm] + PAS_chr1-4_0325_translocate_3 [cytoplasm] => 23 H+ [cytoplasm] + 23 Phosphate [cytoplasm] + 23 ADP [cytoplasm] + PAS_chr1-4_0325 [endoplasmic reticulum]. PAS_chr1-4_0325_Post_translation_PSTA_sec_BIP_NEFS_complex, no gene assigned.
- H2O [cytoplasm] + PAS_chr1-4_0325_translocate_3 [cytoplasm] => PAS_chr1-4_0325 [endoplasmic reticulum] + PAS_chr1-4_0325_sp [endoplasmic reticulum]. PAS_chr1-4_0325_Signal peptidase, no gene assigned.
- PAS_chr1-4_0325_sp [endoplasmic reticulum] => PAS_chr1-4_0325_sp [cytoplasm]. PAS_chr1-4_0325_export sp to cytosol, no gene assigned.
- 8 Ubiquitin_for_Transfer [cytoplasm] + PAS_chr1-4_0325_misf_G5 [endoplasmic reticulum] => 8 Ubiquitin [cytoplasm] + PAS_chr1-4_0325_misf_G6 [cytoplasm]. PAS_chr1-4_0325_Survaliancecplx formation of misfoled protein_Yos9p_Hrd1p_Hrd3p, no gene assigned.
- PAS_chr1-4_0325_COP_coated [endoplasmic reticulum] => PAS_chr1-4_0325_COP_coated [cytoplasm]. PAS_chr1-4_0325_COPII_common_ERGLA_Sec12p_Sar1p_Sec23p_Sec24p_Erv29p COPII formation, no gene assigned.
- H2O [cytoplasm] + GTP [cytoplasm] + PAS_chr1-4_0325_COP_coated [cytoplasm] => H+ [cytoplasm] + Phosphate [cytoplasm] + GDP [cytoplasm] + PAS_chr1-4_0325 [Golgi]. PAS_chr1-4_0325_COPII_common_ERGLA_Ypt1p_Uso1p_bug1p_Bet3p_Bet5p_Trs20p_Trs23p_Trs31p_Trs33p COPII fusion, no gene assigned.
- 4 H2O [cytoplasm] + 4 GTP [cytoplasm] + PAS_chr1-4_0325_mature [Golgi] => 4 H+ [cytoplasm] + 4 Phosphate [cytoplasm] + 4 GDP [cytoplasm] + PAS_chr1-4_0325_folding [vacuolar membrane]. PAS_chr1-4_0325_mature_Direct vacuol transit pathway_Apl6p_Aps3p_Apm3p_Apl5p_Vam3p_Clc1p_Chc1p_Arf1p_Swa2p_Vps1p, no gene assigned.
- PAS_chr1-4_0325_folding [vacuolar membrane] => NTP1g_no_1_fwd_complex [cytoplasm]. NTP1g_no_1_fwd_complex_formation, no gene assigned.
- PAS_chr1-4_0359_peptide [cytoplasm] => PAS_chr1-4_0359_peptide [nucleus]. Importing PAS_chr1-4_0359 into n, no gene assigned.
- PAS_chr1-4_0359_subunit [nucleus] => PAS_chr1-4_0359_subunit [cytoplasm]. export PAS_chr1-4_0359 subunit from n, no gene assigned.
- PAS_chr1-4_0359_subunit [nucleus] => PAS_chr1-4_0359_subunit [cytoplasm]. export PAS_chr1-4_0359 subunit from n, no gene assigned.
- 10 H2O [cytoplasm] + 10 ATP [cytoplasm] + PAS_chr1-4_0367_translocate_3 [cytoplasm] => 10 H+ [cytoplasm] + 10 Phosphate [cytoplasm] + 10 ADP [cytoplasm] + PAS_chr1-4_0367 [endoplasmic reticulum]. PAS_chr1-4_0367_Post_translation_PSTA_sec_BIP_NEFS_complex, no gene assigned.
- H2O [cytoplasm] + PAS_chr1-4_0367_translocate_3 [cytoplasm] => PAS_chr1-4_0367 [endoplasmic reticulum] + PAS_chr1-4_0367_sp [endoplasmic reticulum]. PAS_chr1-4_0367_Signal peptidase, no gene assigned.
- PAS_chr1-4_0367_sp [endoplasmic reticulum] => PAS_chr1-4_0367_sp [cytoplasm]. PAS_chr1-4_0367_export sp to cytosol, no gene assigned.
- 8 Ubiquitin_for_Transfer [cytoplasm] + PAS_chr1-4_0367_misf_G5 [endoplasmic reticulum] => 8 Ubiquitin [cytoplasm] + PAS_chr1-4_0367_misf_G6 [cytoplasm]. PAS_chr1-4_0367_ERADM_sec_Sbh1p_Sss1p_Ssh1p_Cdc48p_Ubx2p_Ufd1p_Npl4p_complex, no gene assigned.
- PAS_chr1-4_0367_COP_coated [endoplasmic reticulum] => PAS_chr1-4_0367_COP_coated [cytoplasm]. PAS_chr1-4_0367_COPII_common_ERGLA_Sec12p_Sar1p_Sec23p_Sec24p_Erv29p COPII formation, no gene assigned.
- H2O [cytoplasm] + GTP [cytoplasm] + PAS_chr1-4_0367_COP_coated [cytoplasm] => H+ [cytoplasm] + Phosphate [cytoplasm] + GDP [cytoplasm] + PAS_chr1-4_0367 [Golgi]. PAS_chr1-4_0367_COPII_common_ERGLA_Ypt1p_Uso1p_bug1p_Bet3p_Bet5p_Trs20p_Trs23p_Trs31p_Trs33p COPII fusion, no gene assigned.
- 2 H2O [cytoplasm] + 2 GTP [cytoplasm] + PAS_chr1-4_0367_mature [Golgi] => 2 H+ [cytoplasm] + 2 Phosphate [cytoplasm] + 2 GDP [cytoplasm] + PAS_chr1-4_0367_mature_COPI_G1 [cytoplasm]. PAS chr1-4 0367 mature GLER COPI formation Arf1p Gea2p Rer1p Erd2p Cop1p Sec26p Sec27p Sec21p Ret2p Sec28p Ret3p, no gene assigned.
- PAS_chr1-4_0367_mature_COPI_G1 [cytoplasm] => PAS_chr1-4_0367_mature [endoplasmic reticulum]. PAS chr1-4 0367 mature GLER COPI uncoating and fission Rer1p Ret2p Cop1p Sec27p Sec21p Bet1p, no gene assigned.
- PAS_chr1-4_0367_mature [endoplasmic reticulum] => PAS_chr1-4_0367_folding [endoplasmic reticulum membrane]. PAS_chr1-4_0367_mature_GLER3_final demand, no gene assigned.
- PAS_chr1-4_0367_folding [endoplasmic reticulum membrane] => C5STDS_no_1_fwd_complex [cytoplasm]. C5STDS_no_1_fwd_complex_formation, no gene assigned.
- PAS_chr1-4_0371_peptide [cytoplasm] => PAS_chr1-4_0371_peptide [mitochondrion]. Importing PAS_chr1-4_0371 into m, no gene assigned.
- PAS_chr1-4_0371_subunit [mitochondrion] => PAS_chr1-4_0371_subunit [cytoplasm]. export PAS_chr1-4_0371 subunit from m, no gene assigned.
- PAS_chr1-4_0371_subunit [mitochondrion] => PAS_chr1-4_0371_subunit [cytoplasm]. export PAS_chr1-4_0371 subunit from m, no gene assigned.
- 25 H2O [cytoplasm] + 25 ATP [cytoplasm] + PAS_chr1-4_0381_translocate_3 [cytoplasm] => 25 H+ [cytoplasm] + 25 Phosphate [cytoplasm] + 25 ADP [cytoplasm] + PAS_chr1-4_0381 [endoplasmic reticulum]. PAS_chr1-4_0381_Post_translation_PSTA_sec_BIP_NEFS_complex, no gene assigned.
- H2O [cytoplasm] + PAS_chr1-4_0381_translocate_3 [cytoplasm] => PAS_chr1-4_0381 [endoplasmic reticulum] + PAS_chr1-4_0381_sp [endoplasmic reticulum]. PAS_chr1-4_0381_Signal peptidase, no gene assigned.
- PAS_chr1-4_0381_sp [endoplasmic reticulum] => PAS_chr1-4_0381_sp [cytoplasm]. PAS_chr1-4_0381_export sp to cytosol, no gene assigned.
- 8 Ubiquitin_for_Transfer [cytoplasm] + PAS_chr1-4_0381_OG_M1_M9_misf_G5 [endoplasmic reticulum] => 8 Ubiquitin [cytoplasm] + PAS_chr1-4_0381_OG_M1_M9_misf_G6 [cytoplasm]. PAS chr1-4 0381 OG M1 M9 ERADM sec Sbh1p Sss1p Ssh1p Cdc48p Ubx2p Ufd1p Npl4p complex, no gene assigned.
- PAS_chr1-4_0381_OG_M1_M9_misf_G6 [cytoplasm] => 4 N-Acetyl-D-glucosamine 1-phosphate [cytoplasm] + 15 D-Mannose [endoplasmic reticulum] + PAS_chr1-4_0381_misfolding [cytoplasm]. PAS chr1-4 0381 OG M1 M9 ERAD sec Dsk2p Rad23p Png1p Uba1p complex, no gene assigned.
- PAS_chr1-4_0381_OG_M1_M8_COP_coated [endoplasmic reticulum] => PAS_chr1-4_0381_OG_M1_M8_COP_coated [cytoplasm]. PAS_chr1-4_0381_OG_M1_M8_COPII_common_ERGLA_Sec12p_Sar1p_Sec23p_Sec24p_Erv29p COPII formation, no gene assigned.
- H2O [cytoplasm] + GTP [cytoplasm] + PAS_chr1-4_0381_OG_M1_M8_COP_coated [cytoplasm] => H+ [cytoplasm] + Phosphate [cytoplasm] + GDP [cytoplasm] + PAS_chr1-4_0381_OG_M1_M8 [Golgi]. PAS_chr1-4_0381_OG_M1_M8_COPII_common_ERGLA_Ypt1p_Uso1p_bug1p_Bet3p_Bet5p_Trs20p_Trs23p_Trs31p_Trs33p COPII fusion, no gene assigned.
- 2 H2O [cytoplasm] + 2 GTP [cytoplasm] + PAS_chr1-4_0381_OG_M1_M8_GNG_G4_GOG_G1_mature [Golgi] => 2 H+ [cytoplasm] + 2 Phosphate [cytoplasm] + 2 GDP [cytoplasm] + PAS_chr1-4_0381_OG_M1_M8_GNG_G4_GOG_G1_mature_COPI_G1 [cytoplasm]. PAS chr1-4 0381 OG M1 M8 GNG G4 GOG G1 mature GLER COPI formation Arf1p Gea2p Rer1p Erd2p Cop1p Sec26p Sec27p Sec21p Ret2p Sec28p Ret3p, no gene assigned.
- PAS_chr1-4_0381_OG_M1_M8_GNG_G4_GOG_G1_mature_COPI_G1 [cytoplasm] => PAS_chr1-4_0381_mature [endoplasmic reticulum]. PAS chr1-4 0381 OG M1 M8 GNG G4 GOG G1 mature GLER COPI uncoating and fission Rer1p Ret2p Cop1p Sec27p Sec21p Bet1p, no gene assigned.
- PAS_chr1-4_0381_mature [endoplasmic reticulum] => PAS_chr1-4_0381_folding [endoplasmic reticulum membrane]. PAS_chr1-4_0381_OG_M1_M8_GNG_G4_GOG_G1_mature_GLER3_final demand, no gene assigned.
- PAS_chr1-4_0381_folding [endoplasmic reticulum membrane] => H6ET3er_no_1_fwd_complex [cytoplasm]. H6ET3er_no_1_fwd_complex_formation, no gene assigned.
- PAS_chr1-4_0381_folding [endoplasmic reticulum membrane] => M4CET3er_no_1_fwd_complex [cytoplasm]. M4CET3er_no_1_fwd_complex_formation, no gene assigned.
- PAS_chr1-4_0381_folding [endoplasmic reticulum membrane] => M4CET3er_no_1_rvs_complex [cytoplasm]. M4CET3er_no_1_rvs_complex_formation, no gene assigned.
- 12 H2O [cytoplasm] + 12 ATP [cytoplasm] + PAS_chr1-4_0394_translocate_3 [cytoplasm] => 12 H+ [cytoplasm] + 12 Phosphate [cytoplasm] + 12 ADP [cytoplasm] + PAS_chr1-4_0394 [endoplasmic reticulum]. PAS_chr1-4_0394_Post_translation_PSTA_sec_BIP_NEFS_complex, no gene assigned.
- H2O [cytoplasm] + PAS_chr1-4_0394_translocate_3 [cytoplasm] => PAS_chr1-4_0394 [endoplasmic reticulum] + PAS_chr1-4_0394_sp [endoplasmic reticulum]. PAS_chr1-4_0394_Signal peptidase, no gene assigned.
- PAS_chr1-4_0394_sp [endoplasmic reticulum] => PAS_chr1-4_0394_sp [cytoplasm]. PAS_chr1-4_0394_export sp to cytosol, no gene assigned.
- 8 Ubiquitin_for_Transfer [cytoplasm] + PAS_chr1-4_0394_OG_M1_M9_misf_G5 [endoplasmic reticulum] => 8 Ubiquitin [cytoplasm] + PAS_chr1-4_0394_OG_M1_M9_misf_G6 [cytoplasm]. PAS_chr1-4_0394_OG_M1_M9_Survaliancecplx formation of misfoled protein_Yos9p_Hrd1p_Hrd3p, no gene assigned.
- PAS_chr1-4_0394_OG_M1_M9_misf_G6 [cytoplasm] => 2 N-Acetyl-D-glucosamine 1-phosphate [cytoplasm] + 9 D-Mannose [endoplasmic reticulum] + PAS_chr1-4_0394_misfolding [cytoplasm]. PAS chr1-4 0394 OG M1 M9 ERAD sec Dsk2p Rad23p Png1p Uba1p complex, no gene assigned.
- PAS_chr1-4_0394_OG_M1_M8_COP_coated [endoplasmic reticulum] => PAS_chr1-4_0394_OG_M1_M8_COP_coated [cytoplasm]. PAS_chr1-4_0394_OG_M1_M8_COPII_common_ERGLA_Sec12p_Sar1p_Sec23p_Sec24p_Erv29p COPII formation, no gene assigned.

Subsystem: Transport